Pathway: Cysteine and methionine metabolism - Pseudomonas sp. SXM-1
KEGG pathway pssx00270
Organism: Pseudomonas sp. SXM-1 (Prokaryotes > Bacteria > other Gammaproteobacteria > Pseudomonas)
The steps and any description are KEGG's general ones. This genome's genes are matched to them by orthology.
Only part of this genome's gene assignments is listed here.
Class: Metabolism > Amino acid metabolism

Cysteine and methionine are sulfur-containing amino acids. Cysteine is synthesized from serine through different pathways in different organism groups. In bacteria and plants, cysteine is converted from serine (via acetylserine) by transfer of hydrogen sulfide. In animals, methionine-derived homocysteine is used as sulfur source and its condensation product with serine (cystathionine) is converted to cysteine. Cysteine is metabolized to pyruvate in multiple routes. Methionine is an essential amino acid, which animals cannot synthesize. In bacteria and plants, methionine is synthesized from aspartate. S-Adenosylmethionine (SAM), synthesized from methionine and ATP, is a methyl group donor in many important transfer reactions including DNA methylation for regulation of gene expression. SAM may also be used to regenerate methionine in the methionine salvage pathway.

## Reactions
S-Methyl-5-thio-D-ribose 1-phosphate <=> S-Methyl-5-thio-D-ribulose 1-phosphate (R04420, EC 5.3.1.23). Catalysed by methylthioribose-1-phosphate isomerase: mtnA (DCC84_09135).
1,2-Dihydroxy-5-(methylthio)pent-1-en-3-one => 4-Methylthio-2-oxobutanoic acid. 1,2-Dihydroxy-5-(methylthio)pent-1-en-3-one + Oxygen <=> 4-Methylthio-2-oxobutanoic acid + Formate (R07364, EC 1.13.11.54). Catalysed by 1,2-dihydroxy-3-keto-5-methylthiopentene dioxygenase: DCC84_09905.
4-Phospho-L-aspartate => L-Aspartate 4-semialdehyde. L-Aspartate 4-semialdehyde + Orthophosphate + NADP+ <=> 4-Phospho-L-aspartate + NADPH + H+ (R02291, EC 1.2.1.11). Catalysed by aspartate-semialdehyde dehydrogenase: asd (DCC84_10695).
L-Cystathionine => L-Homocysteine. L-Cystathionine + H2O <=> L-Homocysteine + Ammonia + Pyruvate (R01286, EC 4.4.1.13). Catalysed by cysteine-S-conjugate beta-lyase: metC (DCC84_15290).
L-Homocysteine => L-Methionine. 5-Methyltetrahydrofolate + L-Homocysteine <=> Tetrahydrofolate + L-Methionine (R00946, EC 2.1.1.13). Catalysed by 5-methyltetrahydrofolate--homocysteine methyltransferase: metH (DCC84_19585).
L-Homocysteine => L-Methionine. 5-Methyltetrahydropteroyltri-L-glutamate + L-Homocysteine <=> Tetrahydropteroyltri-L-glutamate + L-Methionine (R04405, EC 2.1.1.14). Catalysed by 5-methyltetrahydropteroyltriglutamate--homocysteine methyltransferase: metE (DCC84_14750).
1,2-Dihydroxy-5-(methylthio)pent-1-en-3-one => 3-(Methylthio)propanoate. 1,2-Dihydroxy-5-(methylthio)pent-1-en-3-one + Oxygen <=> 3-(Methylthio)propanoate + Formate + CO (R07363, EC 1.13.11.53). Catalysed by 1,2-dihydroxy-3-keto-5-methylthiopentene dioxygenase: DCC84_09905.
2-Oxobutanoate <=> (S)-2-Aminobutanoate. (S)-2-Aminobutanoate + 2-Oxoglutarate <=> 2-Oxobutanoate + L-Glutamate (R10991, EC 2.6.1.42). Catalysed by branched-chain amino acid aminotransferase: DCC84_23055.
(S)-2-Aminobutanoate => gamma-L-Glutamyl-L-2-aminobutyrate. ATP + L-Glutamate + (S)-2-Aminobutanoate <=> ADP + Orthophosphate + gamma-L-Glutamyl-L-2-aminobutyrate (R10993, EC 6.3.2.2). Catalysed by glutamate---cysteine ligase: DCC84_01245.
L-Cysteine <=> Pyruvate. L-Cysteine + H2O <=> Hydrogen sulfide + Pyruvate + Ammonia (R00782, EC 4.4.1.13). Catalysed by cysteine-S-conjugate beta-lyase: metC.
3-Sulfino-L-alanine => 3-Sulfinylpyruvate. 3-Sulfino-L-alanine + 2-Oxoglutarate <=> 3-Sulfinylpyruvate + L-Glutamate (R02619, EC 2.6.1.1). Catalysed by aspartate aminotransferase: DCC84_24970.
L-Cysteine <=> Mercaptopyruvate. L-Cysteine + 2-Oxoglutarate <=> Mercaptopyruvate + Glutamate (R00896, EC 2.6.1.1). Catalysed by aspartate aminotransferase: DCC84_24970.
L-Cysteate <=> 3-Sulfopyruvate. L-Cysteate + 2-Oxoglutarate <=> 3-Sulfopyruvate + L-Glutamate (R02433, EC 2.6.1.1). Catalysed by aspartate aminotransferase: DCC84_24970.
L-Cystine => Thiocysteine. L-Cystine + H2O <=> Pyruvate + Ammonia + Thiocysteine (R02408, EC 4.4.1.13). Catalysed by cysteine-S-conjugate beta-lyase: metC.
L-Serine => Dehydroalanine. L-Serine <=> Dehydroalanine + H2O (R00590, EC 4.3.1.17). Catalysed by L-serine/L-threonine ammonia-lyase: DCC84_16790.
O-Phospho-L-serine <=> 3-Phosphonooxypyruvate. O-Phospho-L-serine + 2-Oxoglutarate <=> 3-Phosphonooxypyruvate + L-Glutamate (R04173, EC 2.6.1.52). Catalysed by phosphoserine aminotransferase: serC (DCC84_09145).
3-Phosphonooxypyruvate <=> 3-Phospho-D-glycerate. 3-Phospho-D-glycerate + NAD+ <=> 3-Phosphonooxypyruvate + NADH + H+ (R01513, EC 1.1.1.95). Catalysed by D-3-phosphoglycerate dehydrogenase / 2-oxoglutarate reductase: serA (DCC84_32215).
O-Acetyl-L-serine => S-Sulfo-L-cysteine. O-Acetyl-L-serine + Thiosulfate <=> S-Sulfo-L-cysteine + Acetate (R03132, EC 2.5.1.144). Catalysed by S-sulfo-L-cysteine synthase (O-acetyl-L-serine-dependent): cysM (DCC84_07980).
